Histidine metabolism in Bacillus thuringiensis serovar berliner ATCC 10792
Subsystem of AGORA2 Bacillus thuringiensis serovar berliner ATCC 10792, a genome-scale metabolic model of Bacillus thuringiensis serovar berliner ATCC 10792, version 2.01. It holds 17 reactions and 20 genes.

1. ATP phosphoribosyltransferase, EC 2.4.2.17
   ATP + 5-Phospho-alpha-D-ribose 1-diphosphate -> Diphosphate + 1-(5-Phosphoribosyl)-ATP  (cytosol)
   Genes: 527031.3.3050_2.peg or 527031.3.3051_1.peg
   MetaNetX MNXR68424

2. phosphoribosyl-ATP pyrophosphatase, EC 3.6.1.31
   H2O + 1-(5-Phosphoribosyl)-ATP -> H+ + Diphosphate + 1-(5-Phosphoribosyl)-AMP  (cytosol)
   Genes: 527031.3.3058_4.peg
   MetaNetX MNXR4426

3. phosphoribosyl-AMP cyclohydrolase, EC 3.5.4.19
   H2O + 1-(5-Phosphoribosyl)-AMP -> 1-(5-Phosphoribosyl)-5-[(5-phosphoribosylamino)methylideneamino]imidazole-4-carboxamide  (cytosol)
   Genes: 527031.3.3057_5.peg
   MetaNetX MNXR4424

4. 1-(5-phosphoribosyl)-5-[(5-phosphoribosylamino)methylideneamino)imidazole-4-carboxamide isomerase, EC 5.3.1.16
   1-(5-Phosphoribosyl)-5-[(5-phosphoribosylamino)methylideneamino]imidazole-4-carboxamide <-> 5-[(5-phospho-1-deoxyribulos-1-ylamino)methylideneamino]-1-(5-phosphoribosyl)imidazole-4-carboxamide  (cytosol)
   Genes: 527031.3.3055_6.peg
   MetaNetX MNXR4439

5. Imidazole-glycerol-3-phosphate synthase, EC 2.4.2.-
   L-glutamine + 5-[(5-phospho-1-deoxyribulos-1-ylamino)methylideneamino]-1-(5-phosphoribosyl)imidazole-4-carboxamide -> 5-Amino-1-(5-Phospho-D-ribosyl)imidazole-4-carboxamide + D-erythro-1-(Imidazol-4-yl)glycerol 3-phosphate + L-glutamate + H+  (cytosol)
   Genes: 527031.3.3054_7.peg
   MetaNetX MNXR31741

6. imidazoleglycerol-phosphate dehydratase, EC 4.2.1.19
   D-erythro-1-(Imidazol-4-yl)glycerol 3-phosphate -> H2O + 3-(Imidazol-4-yl)-2-oxopropyl phosphate  (cytosol)
   Genes: 527031.3.3053_8.peg
   MetaNetX MNXR3090

7. Histidinol-phosphate aminotransferase (EC 2.6.1.9)
   2-Oxoglutarate + L-Histidinol phosphate <-> L-glutamate + 3-(Imidazol-4-yl)-2-oxopropyl phosphate  (cytosol)
   Genes: 527031.3.3163_9.peg or 527031.3.4518_9.peg
   MetaNetX MNXR31722

8. histidinol-phosphatase, EC 3.1.3.15
   H2O + L-Histidinol phosphate -> L-Histidinol + phosphate  (cytosol)
   Genes: 527031.3.3059_11.peg or 527031.3.3820_14.peg
   MetaNetX MNXR2969

9. histidinol dehydrogenase, EC 1.1.1.23
   H2O + L-Histidinol + 2 NAD+ -> 3 H+ + L-histidine + 2 NADH  (cytosol)
   Genes: 527031.3.3052_15.peg
   MetaNetX MNXR2968

10. Histidase, EC 4.3.1.3
   L-histidine -> Ammonium + Urocanate  (cytosol)
   Genes: hutH
   MetaNetX MNXR83116

11. Urocanase, EC 4.2.1.49
   H2O + Urocanate -> 4-Imidazolone-5-propanoate  (cytosol)
   Genes: hutU
   KEGG R02914; MetaNetX MNXR105150

12. Imidazolonepropionase, EC 3.5.2.7
   4-Imidazolone-5-propanoate + H2O -> N-Formimidoyl-L-glutamate + H+  (cytosol)
   Genes: hutI
   Rhea 23663; KEGG R02288; MetaNetX MNXR100896

13. formimidoylglutamase, EC 3.5.3.8
   N-Formimidoyl-L-glutamate + H2O + H+ -> Formamide + L-glutamate  (cytosol)
   Genes: hutG
   MetaNetX MNXR33152

14. L-histidinol:NAD+ oxidoreductase
   L-Histidinol + NAD+ <-> H+ + L-Histidinal + NADH  (cytosol)
   Genes: hisD
   MetaNetX MNXR58251

15. L-histidinal:NAD+ oxidoreductase
   H2O + L-Histidinal + NAD+ -> 2 H+ + L-histidine + NADH  (cytosol)
   Genes: hisD
   MetaNetX MNXR59227

16. Imidazole Acetaldeyde Dehydrogenase, EC 1.2.1.3
   H2O + imidazole-4-acetaldehyde + NAD+ -> 2 H+ + imidazol-4-ylacetate + NADH  (cytosol)
   Genes: dhaS or BTHUR0008_RS06010
   Rhea 31062; KEGG R04065; MetaNetX MNXR95745

17. iad[c] amidohydrolase, EC 3.5.1.4
   H2O + Indole-3-acetamide -> indole-3-acetate + Ammonium  (cytosol)
   Genes: BTHUR0008_RS19170
   MetaNetX MNXR81679